Carotenoid biosynthesis in an organism or community that the file does not name
Subsystem of Acidobacteriota (hariszaf/metabolic_toy_model), a genome-scale metabolic model of an organism or community that the file does not name. It holds 4 reactions and 2 genes.
The model file names no subsystems; reactions are grouped by the subsystem or pathway that their identifiers have in BiGG, VMH, KEGG or MetaCyc, so a group may be only a fragment of its pathway.

reaction | equation | compartment | EC | gene rule | PMID
Geranylgeranyl-diphosphate:geranylgeranyl-diphosphate geranylgeranyltransferase | 2 Geranylgeranyl diphosphate → PPi + H+ + Prephytoene diphosphate | cytosol | 2.5.1.32, 2.5.1.99 | ENSB:1yDuwBzwns9EZVu | -
prephytoene diphosphate:geranylgeranyl-diphosphate geranylgeranyltransferase | Prephytoene diphosphate → PPi + H+ + 15-cis-Phytoene | cytosol | 2.5.1.32 | ENSB:1yDuwBzwns9EZVu | -
prephytoene diphosphate:geranylgeranyl-diphosphate geranylgeranyltransferase | Prephytoene diphosphate → PPi + H+ + Phytoene | cytosol | 2.5.1.32 | ENSB:1yDuwBzwns9EZVu | -
4,4'-diapophytoene:FAD oxidoreductase | FAD + 4,4'-Diaponeurosporene ⇌ FADH2 + (4E,6E,8E,10E,12E,14E,16E,18E,20E)-2,6,10,15,19,23-hexamethyltetracosa-2,4,6,8,10,12,14,16,18,20,22-undecaene | cytosol | 1.3.8.2 | ENSB:3KukExPBYNkzZ0V | -